Reactions with no subsystem in an organism or community that the file does not name (part 197 of 494)
Subsystem of ME_matrix_GlcAer_WT (opencobra/cobratoolbox), a genome-scale metabolic model of an organism or community that the file does not name. It holds 61636 reactions.

- 2272 H2O + rib_70_elo1_b3137_8_cplx -> 2272 EF-G.GDP + 2272 EF-Tu.GDP + 152 ala1_tRNA + 96 ala2_tRNA + 96 arg1_tRNA + 8 argU_tRNA + 8 argX_tRNA + 88 asn1_tRNA + 144 asp1_tRNA + 40 cysT_tRNA + 8 fmet_tRNA + 32 gln1_tRNA + 24 gln2_tRNA + 160 glu1_tRNA + 112 gly1_tRNA + 16 glyT_tRNA + 8 glyU_tRNA + 4544 H+ + 80 hisR_tRNA + 128 ile1_tRNA + 8 ile2_tRNA + 120 leu1_tRNA + 32 leuU_tRNA + 24 leuZ_tRNA + 104 lys1_tRNA + 56 met1_tRNA + 11400 mg2 + 88 phe1_tRNA + 4544 Phosphate + 48 pro1_tRNA + 24 pro2_tRNA + 16 proM_tRNA + rib_70_elo2_b3137_8_cplx + 16 ser1_tRNA + 24 ser3_tRNA + 24 serT_tRNA + 88 serV_tRNA + 24 thr1_tRNA + 24 thr2_tRNA + 32 thr3_tRNA + 24 thrU_tRNA + 8 trpT_tRNA + 64 tyr1_tRNA + 96 val1_tRNA + 64 val2_tRNA + 72 val3_tRNA. tl_elo_b3137_8_rib2, no gene assigned.
- 157 EF-G.GTP + 5 EF-Tu.GTP.ala1-tRNA + 7 EF-Tu.GTP.arg1-tRNA + 8 EF-Tu.GTP.asn1-tRNA + 14 EF-Tu.GTP.asp1-tRNA + EF-Tu.GTP.cysT-tRNA + 5 EF-Tu.GTP.gln1-tRNA + 6 EF-Tu.GTP.gln2-tRNA + 5 EF-Tu.GTP.glu1-tRNA + 12 EF-Tu.GTP.gly1-tRNA + EF-Tu.GTP.glyU-tRNA + 3 EF-Tu.GTP.hisR-tRNA + 16 EF-Tu.GTP.ile1-tRNA + 5 EF-Tu.GTP.leu1-tRNA + EF-Tu.GTP.leu2-tRNA + 2 EF-Tu.GTP.leuU-tRNA + 3 EF-Tu.GTP.leuZ-tRNA + 11 EF-Tu.GTP.lys1-tRNA + 2 EF-Tu.GTP.met1-tRNA + 7 EF-Tu.GTP.phe1-tRNA + 2 EF-Tu.GTP.pro2-tRNA + 3 EF-Tu.GTP.proM-tRNA + EF-Tu.GTP.ser1-tRNA + EF-Tu.GTP.ser3-tRNA + 3 EF-Tu.GTP.serV-tRNA + 7 EF-Tu.GTP.thr1-tRNA + EF-Tu.GTP.thr2-tRNA + 3 EF-Tu.GTP.thr3-tRNA + EF-Tu.GTP.thrU-tRNA + EF-Tu.GTP.trpT-tRNA + 2 EF-Tu.GTP.tyr1-tRNA + 6 EF-Tu.GTP.val1-tRNA + 7 EF-Tu.GTP.val2-tRNA + 5 EF-Tu.GTP.val3-tRNA + 785 mg2 + rib_ini_b3138_1 -> rib_70_elo1_b3138_1_cplx. tl_elo_b3138_1_rib1, no gene assigned.
- 156 H2O + rib_70_elo1_b3138_1_cplx -> 156 EF-G.GDP + 156 EF-Tu.GDP + 5 ala1_tRNA + 7 arg1_tRNA + 8 asn1_tRNA + 13 asp1_tRNA + cysT_tRNA + fmet_tRNA + 5 gln1_tRNA + 6 gln2_tRNA + 5 glu1_tRNA + 12 gly1_tRNA + glyU_tRNA + 312 H+ + 3 hisR_tRNA + 16 ile1_tRNA + 5 leu1_tRNA + leu2_tRNA + 2 leuU_tRNA + 3 leuZ_tRNA + 11 lys1_tRNA + 2 met1_tRNA + 785 mg2 + 7 phe1_tRNA + 312 Phosphate + 2 pro2_tRNA + 3 proM_tRNA + rib_70_elo2_b3138_1_cplx + ser1_tRNA + ser3_tRNA + 3 serV_tRNA + 7 thr1_tRNA + thr2_tRNA + 3 thr3_tRNA + thrU_tRNA + trpT_tRNA + 2 tyr1_tRNA + 6 val1_tRNA + 7 val2_tRNA + 5 val3_tRNA. tl_elo_b3138_1_rib2, no gene assigned.
- 628 EF-G.GTP + 20 EF-Tu.GTP.ala1-tRNA + 28 EF-Tu.GTP.arg1-tRNA + 32 EF-Tu.GTP.asn1-tRNA + 56 EF-Tu.GTP.asp1-tRNA + 4 EF-Tu.GTP.cysT-tRNA + 20 EF-Tu.GTP.gln1-tRNA + 24 EF-Tu.GTP.gln2-tRNA + 20 EF-Tu.GTP.glu1-tRNA + 48 EF-Tu.GTP.gly1-tRNA + 4 EF-Tu.GTP.glyU-tRNA + 12 EF-Tu.GTP.hisR-tRNA + 64 EF-Tu.GTP.ile1-tRNA + 20 EF-Tu.GTP.leu1-tRNA + 4 EF-Tu.GTP.leu2-tRNA + 8 EF-Tu.GTP.leuU-tRNA + 12 EF-Tu.GTP.leuZ-tRNA + 44 EF-Tu.GTP.lys1-tRNA + 8 EF-Tu.GTP.met1-tRNA + 28 EF-Tu.GTP.phe1-tRNA + 8 EF-Tu.GTP.pro2-tRNA + 12 EF-Tu.GTP.proM-tRNA + 4 EF-Tu.GTP.ser1-tRNA + 4 EF-Tu.GTP.ser3-tRNA + 12 EF-Tu.GTP.serV-tRNA + 28 EF-Tu.GTP.thr1-tRNA + 4 EF-Tu.GTP.thr2-tRNA + 12 EF-Tu.GTP.thr3-tRNA + 4 EF-Tu.GTP.thrU-tRNA + 4 EF-Tu.GTP.trpT-tRNA + 8 EF-Tu.GTP.tyr1-tRNA + 24 EF-Tu.GTP.val1-tRNA + 28 EF-Tu.GTP.val2-tRNA + 20 EF-Tu.GTP.val3-tRNA + 3140 mg2 + rib_ini_b3138_4 -> rib_70_elo1_b3138_4_cplx. tl_elo_b3138_4_rib1, no gene assigned.
- 624 H2O + rib_70_elo1_b3138_4_cplx -> 624 EF-G.GDP + 624 EF-Tu.GDP + 20 ala1_tRNA + 28 arg1_tRNA + 32 asn1_tRNA + 52 asp1_tRNA + 4 cysT_tRNA + 4 fmet_tRNA + 20 gln1_tRNA + 24 gln2_tRNA + 20 glu1_tRNA + 48 gly1_tRNA + 4 glyU_tRNA + 1248 H+ + 12 hisR_tRNA + 64 ile1_tRNA + 20 leu1_tRNA + 4 leu2_tRNA + 8 leuU_tRNA + 12 leuZ_tRNA + 44 lys1_tRNA + 8 met1_tRNA + 3140 mg2 + 28 phe1_tRNA + 1248 Phosphate + 8 pro2_tRNA + 12 proM_tRNA + rib_70_elo2_b3138_4_cplx + 4 ser1_tRNA + 4 ser3_tRNA + 12 serV_tRNA + 28 thr1_tRNA + 4 thr2_tRNA + 12 thr3_tRNA + 4 thrU_tRNA + 4 trpT_tRNA + 8 tyr1_tRNA + 24 val1_tRNA + 28 val2_tRNA + 20 val3_tRNA. tl_elo_b3138_4_rib2, no gene assigned.
- 1413 EF-G.GTP + 45 EF-Tu.GTP.ala1-tRNA + 63 EF-Tu.GTP.arg1-tRNA + 72 EF-Tu.GTP.asn1-tRNA + 126 EF-Tu.GTP.asp1-tRNA + 9 EF-Tu.GTP.cysT-tRNA + 45 EF-Tu.GTP.gln1-tRNA + 54 EF-Tu.GTP.gln2-tRNA + 45 EF-Tu.GTP.glu1-tRNA + 108 EF-Tu.GTP.gly1-tRNA + 9 EF-Tu.GTP.glyU-tRNA + 27 EF-Tu.GTP.hisR-tRNA + 144 EF-Tu.GTP.ile1-tRNA + 45 EF-Tu.GTP.leu1-tRNA + 9 EF-Tu.GTP.leu2-tRNA + 18 EF-Tu.GTP.leuU-tRNA + 27 EF-Tu.GTP.leuZ-tRNA + 99 EF-Tu.GTP.lys1-tRNA + 18 EF-Tu.GTP.met1-tRNA + 63 EF-Tu.GTP.phe1-tRNA + 18 EF-Tu.GTP.pro2-tRNA + 27 EF-Tu.GTP.proM-tRNA + 9 EF-Tu.GTP.ser1-tRNA + 9 EF-Tu.GTP.ser3-tRNA + 27 EF-Tu.GTP.serV-tRNA + 63 EF-Tu.GTP.thr1-tRNA + 9 EF-Tu.GTP.thr2-tRNA + 27 EF-Tu.GTP.thr3-tRNA + 9 EF-Tu.GTP.thrU-tRNA + 9 EF-Tu.GTP.trpT-tRNA + 18 EF-Tu.GTP.tyr1-tRNA + 54 EF-Tu.GTP.val1-tRNA + 63 EF-Tu.GTP.val2-tRNA + 45 EF-Tu.GTP.val3-tRNA + 7065 mg2 + rib_ini_b3138_9 -> rib_70_elo1_b3138_9_cplx. tl_elo_b3138_9_rib1, no gene assigned.
- 1404 H2O + rib_70_elo1_b3138_9_cplx -> 1404 EF-G.GDP + 1404 EF-Tu.GDP + 45 ala1_tRNA + 63 arg1_tRNA + 72 asn1_tRNA + 117 asp1_tRNA + 9 cysT_tRNA + 9 fmet_tRNA + 45 gln1_tRNA + 54 gln2_tRNA + 45 glu1_tRNA + 108 gly1_tRNA + 9 glyU_tRNA + 2808 H+ + 27 hisR_tRNA + 144 ile1_tRNA + 45 leu1_tRNA + 9 leu2_tRNA + 18 leuU_tRNA + 27 leuZ_tRNA + 99 lys1_tRNA + 18 met1_tRNA + 7065 mg2 + 63 phe1_tRNA + 2808 Phosphate + 18 pro2_tRNA + 27 proM_tRNA + rib_70_elo2_b3138_9_cplx + 9 ser1_tRNA + 9 ser3_tRNA + 27 serV_tRNA + 63 thr1_tRNA + 9 thr2_tRNA + 27 thr3_tRNA + 9 thrU_tRNA + 9 trpT_tRNA + 18 tyr1_tRNA + 54 val1_tRNA + 63 val2_tRNA + 45 val3_tRNA. tl_elo_b3138_9_rib2, no gene assigned.
- 3990 EF-G.GTP + 405 EF-Tu.GTP.ala1-tRNA + 135 EF-Tu.GTP.ala2-tRNA + 30 EF-Tu.GTP.arg1-tRNA + 30 EF-Tu.GTP.argX-tRNA + 90 EF-Tu.GTP.asn1-tRNA + 90 EF-Tu.GTP.asp1-tRNA + 60 EF-Tu.GTP.cysT-tRNA + 135 EF-Tu.GTP.gln1-tRNA + 45 EF-Tu.GTP.gln2-tRNA + 135 EF-Tu.GTP.glu1-tRNA + 285 EF-Tu.GTP.gly1-tRNA + 30 EF-Tu.GTP.glyT-tRNA + 45 EF-Tu.GTP.glyU-tRNA + 30 EF-Tu.GTP.hisR-tRNA + 240 EF-Tu.GTP.ile1-tRNA + 30 EF-Tu.GTP.ile2-tRNA + 255 EF-Tu.GTP.leu1-tRNA + 60 EF-Tu.GTP.leu2-tRNA + 90 EF-Tu.GTP.leuU-tRNA + 30 EF-Tu.GTP.leuW-tRNA + 120 EF-Tu.GTP.leuZ-tRNA + 120 EF-Tu.GTP.lys1-tRNA + 120 EF-Tu.GTP.met1-tRNA + 300 EF-Tu.GTP.phe1-tRNA + 90 EF-Tu.GTP.pro1-tRNA + 45 EF-Tu.GTP.pro2-tRNA + 45 EF-Tu.GTP.proL-tRNA + 60 EF-Tu.GTP.ser1-tRNA + 15 EF-Tu.GTP.ser2-tRNA + 30 EF-Tu.GTP.serT-tRNA + 60 EF-Tu.GTP.serV-tRNA + 120 EF-Tu.GTP.thr1-tRNA + 45 EF-Tu.GTP.thr2-tRNA + 45 EF-Tu.GTP.thr3-tRNA + 45 EF-Tu.GTP.thrU-tRNA + 60 EF-Tu.GTP.trpT-tRNA + 135 EF-Tu.GTP.tyr1-tRNA + 90 EF-Tu.GTP.val1-tRNA + 60 EF-Tu.GTP.val2-tRNA + 135 EF-Tu.GTP.val3-tRNA + 19950 mg2 + rib_ini_b3139_15 -> rib_70_elo1_b3139_15_cplx. tl_elo_b3139_15_rib1, no gene assigned.
- 3975 H2O + rib_70_elo1_b3139_15_cplx -> 3975 EF-G.GDP + 3975 EF-Tu.GDP + 405 ala1_tRNA + 135 ala2_tRNA + 30 arg1_tRNA + 30 argX_tRNA + 90 asn1_tRNA + 90 asp1_tRNA + 60 cysT_tRNA + 15 fmet_tRNA + 135 gln1_tRNA + 45 gln2_tRNA + 135 glu1_tRNA + 285 gly1_tRNA + 30 glyT_tRNA + 45 glyU_tRNA + 7950 H+ + 30 hisR_tRNA + 225 ile1_tRNA + 30 ile2_tRNA + 255 leu1_tRNA + 60 leu2_tRNA + 90 leuU_tRNA + 30 leuW_tRNA + 120 leuZ_tRNA + 120 lys1_tRNA + 120 met1_tRNA + 19950 mg2 + 300 phe1_tRNA + 7950 Phosphate + 90 pro1_tRNA + 45 pro2_tRNA + 45 proL_tRNA + rib_70_elo2_b3139_15_cplx + 60 ser1_tRNA + 15 ser2_tRNA + 30 serT_tRNA + 60 serV_tRNA + 120 thr1_tRNA + 45 thr2_tRNA + 45 thr3_tRNA + 45 thrU_tRNA + 60 trpT_tRNA + 135 tyr1_tRNA + 90 val1_tRNA + 60 val2_tRNA + 135 val3_tRNA. tl_elo_b3139_15_rib2, no gene assigned.
- 266 EF-G.GTP + 27 EF-Tu.GTP.ala1-tRNA + 9 EF-Tu.GTP.ala2-tRNA + 2 EF-Tu.GTP.arg1-tRNA + 2 EF-Tu.GTP.argX-tRNA + 6 EF-Tu.GTP.asn1-tRNA + 6 EF-Tu.GTP.asp1-tRNA + 4 EF-Tu.GTP.cysT-tRNA + 9 EF-Tu.GTP.gln1-tRNA + 3 EF-Tu.GTP.gln2-tRNA + 9 EF-Tu.GTP.glu1-tRNA + 19 EF-Tu.GTP.gly1-tRNA + 2 EF-Tu.GTP.glyT-tRNA + 3 EF-Tu.GTP.glyU-tRNA + 2 EF-Tu.GTP.hisR-tRNA + 16 EF-Tu.GTP.ile1-tRNA + 2 EF-Tu.GTP.ile2-tRNA + 17 EF-Tu.GTP.leu1-tRNA + 4 EF-Tu.GTP.leu2-tRNA + 6 EF-Tu.GTP.leuU-tRNA + 2 EF-Tu.GTP.leuW-tRNA + 8 EF-Tu.GTP.leuZ-tRNA + 8 EF-Tu.GTP.lys1-tRNA + 8 EF-Tu.GTP.met1-tRNA + 20 EF-Tu.GTP.phe1-tRNA + 6 EF-Tu.GTP.pro1-tRNA + 3 EF-Tu.GTP.pro2-tRNA + 3 EF-Tu.GTP.proL-tRNA + 4 EF-Tu.GTP.ser1-tRNA + EF-Tu.GTP.ser2-tRNA + 2 EF-Tu.GTP.serT-tRNA + 4 EF-Tu.GTP.serV-tRNA + 8 EF-Tu.GTP.thr1-tRNA + 3 EF-Tu.GTP.thr2-tRNA + 3 EF-Tu.GTP.thr3-tRNA + 3 EF-Tu.GTP.thrU-tRNA + 4 EF-Tu.GTP.trpT-tRNA + 9 EF-Tu.GTP.tyr1-tRNA + 6 EF-Tu.GTP.val1-tRNA + 4 EF-Tu.GTP.val2-tRNA + 9 EF-Tu.GTP.val3-tRNA + 1330 mg2 + rib_ini_b3139_1 -> rib_70_elo1_b3139_1_cplx. tl_elo_b3139_1_rib1, no gene assigned.
- 265 H2O + rib_70_elo1_b3139_1_cplx -> 265 EF-G.GDP + 265 EF-Tu.GDP + 27 ala1_tRNA + 9 ala2_tRNA + 2 arg1_tRNA + 2 argX_tRNA + 6 asn1_tRNA + 6 asp1_tRNA + 4 cysT_tRNA + fmet_tRNA + 9 gln1_tRNA + 3 gln2_tRNA + 9 glu1_tRNA + 19 gly1_tRNA + 2 glyT_tRNA + 3 glyU_tRNA + 530 H+ + 2 hisR_tRNA + 15 ile1_tRNA + 2 ile2_tRNA + 17 leu1_tRNA + 4 leu2_tRNA + 6 leuU_tRNA + 2 leuW_tRNA + 8 leuZ_tRNA + 8 lys1_tRNA + 8 met1_tRNA + 1330 mg2 + 20 phe1_tRNA + 530 Phosphate + 6 pro1_tRNA + 3 pro2_tRNA + 3 proL_tRNA + rib_70_elo2_b3139_1_cplx + 4 ser1_tRNA + ser2_tRNA + 2 serT_tRNA + 4 serV_tRNA + 8 thr1_tRNA + 3 thr2_tRNA + 3 thr3_tRNA + 3 thrU_tRNA + 4 trpT_tRNA + 9 tyr1_tRNA + 6 val1_tRNA + 4 val2_tRNA + 9 val3_tRNA. tl_elo_b3139_1_rib2, no gene assigned.
- 1862 EF-G.GTP + 189 EF-Tu.GTP.ala1-tRNA + 63 EF-Tu.GTP.ala2-tRNA + 14 EF-Tu.GTP.arg1-tRNA + 14 EF-Tu.GTP.argX-tRNA + 42 EF-Tu.GTP.asn1-tRNA + 42 EF-Tu.GTP.asp1-tRNA + 28 EF-Tu.GTP.cysT-tRNA + 63 EF-Tu.GTP.gln1-tRNA + 21 EF-Tu.GTP.gln2-tRNA + 63 EF-Tu.GTP.glu1-tRNA + 133 EF-Tu.GTP.gly1-tRNA + 14 EF-Tu.GTP.glyT-tRNA + 21 EF-Tu.GTP.glyU-tRNA + 14 EF-Tu.GTP.hisR-tRNA + 112 EF-Tu.GTP.ile1-tRNA + 14 EF-Tu.GTP.ile2-tRNA + 119 EF-Tu.GTP.leu1-tRNA + 28 EF-Tu.GTP.leu2-tRNA + 42 EF-Tu.GTP.leuU-tRNA + 14 EF-Tu.GTP.leuW-tRNA + 56 EF-Tu.GTP.leuZ-tRNA + 56 EF-Tu.GTP.lys1-tRNA + 56 EF-Tu.GTP.met1-tRNA + 140 EF-Tu.GTP.phe1-tRNA + 42 EF-Tu.GTP.pro1-tRNA + 21 EF-Tu.GTP.pro2-tRNA + 21 EF-Tu.GTP.proL-tRNA + 28 EF-Tu.GTP.ser1-tRNA + 7 EF-Tu.GTP.ser2-tRNA + 14 EF-Tu.GTP.serT-tRNA + 28 EF-Tu.GTP.serV-tRNA + 56 EF-Tu.GTP.thr1-tRNA + 21 EF-Tu.GTP.thr2-tRNA + 21 EF-Tu.GTP.thr3-tRNA + 21 EF-Tu.GTP.thrU-tRNA + 28 EF-Tu.GTP.trpT-tRNA + 63 EF-Tu.GTP.tyr1-tRNA + 42 EF-Tu.GTP.val1-tRNA + 28 EF-Tu.GTP.val2-tRNA + 63 EF-Tu.GTP.val3-tRNA + 9310 mg2 + rib_ini_b3139_7 -> rib_70_elo1_b3139_7_cplx. tl_elo_b3139_7_rib1, no gene assigned.
- 1855 H2O + rib_70_elo1_b3139_7_cplx -> 1855 EF-G.GDP + 1855 EF-Tu.GDP + 189 ala1_tRNA + 63 ala2_tRNA + 14 arg1_tRNA + 14 argX_tRNA + 42 asn1_tRNA + 42 asp1_tRNA + 28 cysT_tRNA + 7 fmet_tRNA + 63 gln1_tRNA + 21 gln2_tRNA + 63 glu1_tRNA + 133 gly1_tRNA + 14 glyT_tRNA + 21 glyU_tRNA + 3710 H+ + 14 hisR_tRNA + 105 ile1_tRNA + 14 ile2_tRNA + 119 leu1_tRNA + 28 leu2_tRNA + 42 leuU_tRNA + 14 leuW_tRNA + 56 leuZ_tRNA + 56 lys1_tRNA + 56 met1_tRNA + 9310 mg2 + 140 phe1_tRNA + 3710 Phosphate + 42 pro1_tRNA + 21 pro2_tRNA + 21 proL_tRNA + rib_70_elo2_b3139_7_cplx + 28 ser1_tRNA + 7 ser2_tRNA + 14 serT_tRNA + 28 serV_tRNA + 56 thr1_tRNA + 21 thr2_tRNA + 21 thr3_tRNA + 21 thrU_tRNA + 28 trpT_tRNA + 63 tyr1_tRNA + 42 val1_tRNA + 28 val2_tRNA + 63 val3_tRNA. tl_elo_b3139_7_rib2, no gene assigned.
- 3930 EF-G.GTP + 210 EF-Tu.GTP.ala1-tRNA + 90 EF-Tu.GTP.ala2-tRNA + 90 EF-Tu.GTP.arg1-tRNA + 15 EF-Tu.GTP.argW-tRNA + 15 EF-Tu.GTP.argX-tRNA + 150 EF-Tu.GTP.asn1-tRNA + 150 EF-Tu.GTP.asp1-tRNA + 30 EF-Tu.GTP.cysT-tRNA + 75 EF-Tu.GTP.gln1-tRNA + 15 EF-Tu.GTP.gln2-tRNA + 105 EF-Tu.GTP.glu1-tRNA + 195 EF-Tu.GTP.gly1-tRNA + 75 EF-Tu.GTP.glyT-tRNA + 75 EF-Tu.GTP.glyU-tRNA + 75 EF-Tu.GTP.hisR-tRNA + 390 EF-Tu.GTP.ile1-tRNA + 255 EF-Tu.GTP.leu1-tRNA + 60 EF-Tu.GTP.leu2-tRNA + 75 EF-Tu.GTP.leuU-tRNA + 15 EF-Tu.GTP.leuW-tRNA + 75 EF-Tu.GTP.leuZ-tRNA + 225 EF-Tu.GTP.lys1-tRNA + 135 EF-Tu.GTP.met1-tRNA + 300 EF-Tu.GTP.phe1-tRNA + 120 EF-Tu.GTP.pro1-tRNA + 15 EF-Tu.GTP.proM-tRNA + 15 EF-Tu.GTP.ser1-tRNA + 30 EF-Tu.GTP.ser2-tRNA + 105 EF-Tu.GTP.ser3-tRNA + 45 EF-Tu.GTP.serT-tRNA + 75 EF-Tu.GTP.serV-tRNA + 120 EF-Tu.GTP.thr1-tRNA + 30 EF-Tu.GTP.thr2-tRNA + 15 EF-Tu.GTP.thr3-tRNA + 15 EF-Tu.GTP.thrU-tRNA + 45 EF-Tu.GTP.trpT-tRNA + 120 EF-Tu.GTP.tyr1-tRNA + 165 EF-Tu.GTP.val1-tRNA + 75 EF-Tu.GTP.val2-tRNA + 45 EF-Tu.GTP.val3-tRNA + 19650 mg2 + rib_ini_b3140_15 -> rib_70_elo1_b3140_15_cplx. tl_elo_b3140_15_rib1, no gene assigned.
- 3915 H2O + rib_70_elo1_b3140_15_cplx -> 3915 EF-G.GDP + 3915 EF-Tu.GDP + 210 ala1_tRNA + 90 ala2_tRNA + 90 arg1_tRNA + 15 argW_tRNA + 15 argX_tRNA + 150 asn1_tRNA + 150 asp1_tRNA + 30 cysT_tRNA + 15 fmet_tRNA + 75 gln1_tRNA + 15 gln2_tRNA + 105 glu1_tRNA + 195 gly1_tRNA + 75 glyT_tRNA + 75 glyU_tRNA + 7830 H+ + 75 hisR_tRNA + 390 ile1_tRNA + 255 leu1_tRNA + 45 leu2_tRNA + 75 leuU_tRNA + 15 leuW_tRNA + 75 leuZ_tRNA + 225 lys1_tRNA + 135 met1_tRNA + 19650 mg2 + 300 phe1_tRNA + 7830 Phosphate + 120 pro1_tRNA + 15 proM_tRNA + rib_70_elo2_b3140_15_cplx + 15 ser1_tRNA + 30 ser2_tRNA + 105 ser3_tRNA + 45 serT_tRNA + 75 serV_tRNA + 120 thr1_tRNA + 30 thr2_tRNA + 15 thr3_tRNA + 15 thrU_tRNA + 45 trpT_tRNA + 120 tyr1_tRNA + 165 val1_tRNA + 75 val2_tRNA + 45 val3_tRNA. tl_elo_b3140_15_rib2, no gene assigned.
- 262 EF-G.GTP + 14 EF-Tu.GTP.ala1-tRNA + 6 EF-Tu.GTP.ala2-tRNA + 6 EF-Tu.GTP.arg1-tRNA + EF-Tu.GTP.argW-tRNA + EF-Tu.GTP.argX-tRNA + 10 EF-Tu.GTP.asn1-tRNA + 10 EF-Tu.GTP.asp1-tRNA + 2 EF-Tu.GTP.cysT-tRNA + 5 EF-Tu.GTP.gln1-tRNA + EF-Tu.GTP.gln2-tRNA + 7 EF-Tu.GTP.glu1-tRNA + 13 EF-Tu.GTP.gly1-tRNA + 5 EF-Tu.GTP.glyT-tRNA + 5 EF-Tu.GTP.glyU-tRNA + 5 EF-Tu.GTP.hisR-tRNA + 26 EF-Tu.GTP.ile1-tRNA + 17 EF-Tu.GTP.leu1-tRNA + 4 EF-Tu.GTP.leu2-tRNA + 5 EF-Tu.GTP.leuU-tRNA + EF-Tu.GTP.leuW-tRNA + 5 EF-Tu.GTP.leuZ-tRNA + 15 EF-Tu.GTP.lys1-tRNA + 9 EF-Tu.GTP.met1-tRNA + 20 EF-Tu.GTP.phe1-tRNA + 8 EF-Tu.GTP.pro1-tRNA + EF-Tu.GTP.proM-tRNA + EF-Tu.GTP.ser1-tRNA + 2 EF-Tu.GTP.ser2-tRNA + 7 EF-Tu.GTP.ser3-tRNA + 3 EF-Tu.GTP.serT-tRNA + 5 EF-Tu.GTP.serV-tRNA + 8 EF-Tu.GTP.thr1-tRNA + 2 EF-Tu.GTP.thr2-tRNA + EF-Tu.GTP.thr3-tRNA + EF-Tu.GTP.thrU-tRNA + 3 EF-Tu.GTP.trpT-tRNA + 8 EF-Tu.GTP.tyr1-tRNA + 11 EF-Tu.GTP.val1-tRNA + 5 EF-Tu.GTP.val2-tRNA + 3 EF-Tu.GTP.val3-tRNA + 1310 mg2 + rib_ini_b3140_1 -> rib_70_elo1_b3140_1_cplx. tl_elo_b3140_1_rib1, no gene assigned.
- 261 H2O + rib_70_elo1_b3140_1_cplx -> 261 EF-G.GDP + 261 EF-Tu.GDP + 14 ala1_tRNA + 6 ala2_tRNA + 6 arg1_tRNA + argW_tRNA + argX_tRNA + 10 asn1_tRNA + 10 asp1_tRNA + 2 cysT_tRNA + fmet_tRNA + 5 gln1_tRNA + gln2_tRNA + 7 glu1_tRNA + 13 gly1_tRNA + 5 glyT_tRNA + 5 glyU_tRNA + 522 H+ + 5 hisR_tRNA + 26 ile1_tRNA + 17 leu1_tRNA + 3 leu2_tRNA + 5 leuU_tRNA + leuW_tRNA + 5 leuZ_tRNA + 15 lys1_tRNA + 9 met1_tRNA + 1310 mg2 + 20 phe1_tRNA + 522 Phosphate + 8 pro1_tRNA + proM_tRNA + rib_70_elo2_b3140_1_cplx + ser1_tRNA + 2 ser2_tRNA + 7 ser3_tRNA + 3 serT_tRNA + 5 serV_tRNA + 8 thr1_tRNA + 2 thr2_tRNA + thr3_tRNA + thrU_tRNA + 3 trpT_tRNA + 8 tyr1_tRNA + 11 val1_tRNA + 5 val2_tRNA + 3 val3_tRNA. tl_elo_b3140_1_rib2, no gene assigned.
- 1834 EF-G.GTP + 98 EF-Tu.GTP.ala1-tRNA + 42 EF-Tu.GTP.ala2-tRNA + 42 EF-Tu.GTP.arg1-tRNA + 7 EF-Tu.GTP.argW-tRNA + 7 EF-Tu.GTP.argX-tRNA + 70 EF-Tu.GTP.asn1-tRNA + 70 EF-Tu.GTP.asp1-tRNA + 14 EF-Tu.GTP.cysT-tRNA + 35 EF-Tu.GTP.gln1-tRNA + 7 EF-Tu.GTP.gln2-tRNA + 49 EF-Tu.GTP.glu1-tRNA + 91 EF-Tu.GTP.gly1-tRNA + 35 EF-Tu.GTP.glyT-tRNA + 35 EF-Tu.GTP.glyU-tRNA + 35 EF-Tu.GTP.hisR-tRNA + 182 EF-Tu.GTP.ile1-tRNA + 119 EF-Tu.GTP.leu1-tRNA + 28 EF-Tu.GTP.leu2-tRNA + 35 EF-Tu.GTP.leuU-tRNA + 7 EF-Tu.GTP.leuW-tRNA + 35 EF-Tu.GTP.leuZ-tRNA + 105 EF-Tu.GTP.lys1-tRNA + 63 EF-Tu.GTP.met1-tRNA + 140 EF-Tu.GTP.phe1-tRNA + 56 EF-Tu.GTP.pro1-tRNA + 7 EF-Tu.GTP.proM-tRNA + 7 EF-Tu.GTP.ser1-tRNA + 14 EF-Tu.GTP.ser2-tRNA + 49 EF-Tu.GTP.ser3-tRNA + 21 EF-Tu.GTP.serT-tRNA + 35 EF-Tu.GTP.serV-tRNA + 56 EF-Tu.GTP.thr1-tRNA + 14 EF-Tu.GTP.thr2-tRNA + 7 EF-Tu.GTP.thr3-tRNA + 7 EF-Tu.GTP.thrU-tRNA + 21 EF-Tu.GTP.trpT-tRNA + 56 EF-Tu.GTP.tyr1-tRNA + 77 EF-Tu.GTP.val1-tRNA + 35 EF-Tu.GTP.val2-tRNA + 21 EF-Tu.GTP.val3-tRNA + 9170 mg2 + rib_ini_b3140_7 -> rib_70_elo1_b3140_7_cplx. tl_elo_b3140_7_rib1, no gene assigned.
- 1827 H2O + rib_70_elo1_b3140_7_cplx -> 1827 EF-G.GDP + 1827 EF-Tu.GDP + 98 ala1_tRNA + 42 ala2_tRNA + 42 arg1_tRNA + 7 argW_tRNA + 7 argX_tRNA + 70 asn1_tRNA + 70 asp1_tRNA + 14 cysT_tRNA + 7 fmet_tRNA + 35 gln1_tRNA + 7 gln2_tRNA + 49 glu1_tRNA + 91 gly1_tRNA + 35 glyT_tRNA + 35 glyU_tRNA + 3654 H+ + 35 hisR_tRNA + 182 ile1_tRNA + 119 leu1_tRNA + 21 leu2_tRNA + 35 leuU_tRNA + 7 leuW_tRNA + 35 leuZ_tRNA + 105 lys1_tRNA + 63 met1_tRNA + 9170 mg2 + 140 phe1_tRNA + 3654 Phosphate + 56 pro1_tRNA + 7 proM_tRNA + rib_70_elo2_b3140_7_cplx + 7 ser1_tRNA + 14 ser2_tRNA + 49 ser3_tRNA + 21 serT_tRNA + 35 serV_tRNA + 56 thr1_tRNA + 14 thr2_tRNA + 7 thr3_tRNA + 7 thrU_tRNA + 21 trpT_tRNA + 56 tyr1_tRNA + 77 val1_tRNA + 35 val2_tRNA + 21 val3_tRNA. tl_elo_b3140_7_rib2, no gene assigned.
- 3500 EF-G.GTP + 126 EF-Tu.GTP.ala1-tRNA + 112 EF-Tu.GTP.ala2-tRNA + 140 EF-Tu.GTP.arg1-tRNA + 14 EF-Tu.GTP.argU-tRNA + 14 EF-Tu.GTP.argX-tRNA + 126 EF-Tu.GTP.asn1-tRNA + 126 EF-Tu.GTP.asp1-tRNA + 84 EF-Tu.GTP.cysT-tRNA + 140 EF-Tu.GTP.gln1-tRNA + 84 EF-Tu.GTP.gln2-tRNA + 266 EF-Tu.GTP.glu1-tRNA + 140 EF-Tu.GTP.gly1-tRNA + 56 EF-Tu.GTP.glyT-tRNA + 56 EF-Tu.GTP.glyU-tRNA + 112 EF-Tu.GTP.hisR-tRNA + 168 EF-Tu.GTP.ile1-tRNA + 14 EF-Tu.GTP.ile2-tRNA + 182 EF-Tu.GTP.leu1-tRNA + 42 EF-Tu.GTP.leu2-tRNA + 140 EF-Tu.GTP.leuU-tRNA + 14 EF-Tu.GTP.leuW-tRNA + 154 EF-Tu.GTP.leuZ-tRNA + 140 EF-Tu.GTP.lys1-tRNA + 28 EF-Tu.GTP.met1-tRNA + 98 EF-Tu.GTP.phe1-tRNA + 70 EF-Tu.GTP.pro1-tRNA + 14 EF-Tu.GTP.pro2-tRNA + 14 EF-Tu.GTP.proL-tRNA + 42 EF-Tu.GTP.proM-tRNA + 14 EF-Tu.GTP.ser1-tRNA + 42 EF-Tu.GTP.ser2-tRNA + 14 EF-Tu.GTP.serT-tRNA + 112 EF-Tu.GTP.serV-tRNA + 112 EF-Tu.GTP.thr1-tRNA + 56 EF-Tu.GTP.thr2-tRNA + 84 EF-Tu.GTP.thr3-tRNA + 42 EF-Tu.GTP.thrU-tRNA + 28 EF-Tu.GTP.trpT-tRNA + 56 EF-Tu.GTP.tyr1-tRNA + 140 EF-Tu.GTP.val1-tRNA + 28 EF-Tu.GTP.val2-tRNA + 56 EF-Tu.GTP.val3-tRNA + 17500 mg2 + rib_ini_b3141_14 -> rib_70_elo1_b3141_14_cplx. tl_elo_b3141_14_rib1, no gene assigned.
- 3486 H2O + rib_70_elo1_b3141_14_cplx -> 3486 EF-G.GDP + 3486 EF-Tu.GDP + 126 ala1_tRNA + 112 ala2_tRNA + 140 arg1_tRNA + 14 argU_tRNA + 14 argX_tRNA + 126 asn1_tRNA + 126 asp1_tRNA + 84 cysT_tRNA + 14 fmet_tRNA + 140 gln1_tRNA + 84 gln2_tRNA + 266 glu1_tRNA + 140 gly1_tRNA + 56 glyT_tRNA + 56 glyU_tRNA + 6972 H+ + 112 hisR_tRNA + 168 ile1_tRNA + 14 ile2_tRNA + 182 leu1_tRNA + 42 leu2_tRNA + 140 leuU_tRNA + 14 leuW_tRNA + 154 leuZ_tRNA + 140 lys1_tRNA + 28 met1_tRNA + 17500 mg2 + 98 phe1_tRNA + 6972 Phosphate + 70 pro1_tRNA + 14 pro2_tRNA + 14 proL_tRNA + 42 proM_tRNA + rib_70_elo2_b3141_14_cplx + 14 ser1_tRNA + 42 ser2_tRNA + 14 serT_tRNA + 112 serV_tRNA + 98 thr1_tRNA + 56 thr2_tRNA + 84 thr3_tRNA + 42 thrU_tRNA + 28 trpT_tRNA + 56 tyr1_tRNA + 140 val1_tRNA + 28 val2_tRNA + 56 val3_tRNA. tl_elo_b3141_14_rib2, no gene assigned.
- 250 EF-G.GTP + 9 EF-Tu.GTP.ala1-tRNA + 8 EF-Tu.GTP.ala2-tRNA + 10 EF-Tu.GTP.arg1-tRNA + EF-Tu.GTP.argU-tRNA + EF-Tu.GTP.argX-tRNA + 9 EF-Tu.GTP.asn1-tRNA + 9 EF-Tu.GTP.asp1-tRNA + 6 EF-Tu.GTP.cysT-tRNA + 10 EF-Tu.GTP.gln1-tRNA + 6 EF-Tu.GTP.gln2-tRNA + 19 EF-Tu.GTP.glu1-tRNA + 10 EF-Tu.GTP.gly1-tRNA + 4 EF-Tu.GTP.glyT-tRNA + 4 EF-Tu.GTP.glyU-tRNA + 8 EF-Tu.GTP.hisR-tRNA + 12 EF-Tu.GTP.ile1-tRNA + EF-Tu.GTP.ile2-tRNA + 13 EF-Tu.GTP.leu1-tRNA + 3 EF-Tu.GTP.leu2-tRNA + 10 EF-Tu.GTP.leuU-tRNA + EF-Tu.GTP.leuW-tRNA + 11 EF-Tu.GTP.leuZ-tRNA + 10 EF-Tu.GTP.lys1-tRNA + 2 EF-Tu.GTP.met1-tRNA + 7 EF-Tu.GTP.phe1-tRNA + 5 EF-Tu.GTP.pro1-tRNA + EF-Tu.GTP.pro2-tRNA + EF-Tu.GTP.proL-tRNA + 3 EF-Tu.GTP.proM-tRNA + EF-Tu.GTP.ser1-tRNA + 3 EF-Tu.GTP.ser2-tRNA + EF-Tu.GTP.serT-tRNA + 8 EF-Tu.GTP.serV-tRNA + 8 EF-Tu.GTP.thr1-tRNA + 4 EF-Tu.GTP.thr2-tRNA + 6 EF-Tu.GTP.thr3-tRNA + 3 EF-Tu.GTP.thrU-tRNA + 2 EF-Tu.GTP.trpT-tRNA + 4 EF-Tu.GTP.tyr1-tRNA + 10 EF-Tu.GTP.val1-tRNA + 2 EF-Tu.GTP.val2-tRNA + 4 EF-Tu.GTP.val3-tRNA + 1250 mg2 + rib_ini_b3141_1 -> rib_70_elo1_b3141_1_cplx. tl_elo_b3141_1_rib1, no gene assigned.
- 249 H2O + rib_70_elo1_b3141_1_cplx -> 249 EF-G.GDP + 249 EF-Tu.GDP + 9 ala1_tRNA + 8 ala2_tRNA + 10 arg1_tRNA + argU_tRNA + argX_tRNA + 9 asn1_tRNA + 9 asp1_tRNA + 6 cysT_tRNA + fmet_tRNA + 10 gln1_tRNA + 6 gln2_tRNA + 19 glu1_tRNA + 10 gly1_tRNA + 4 glyT_tRNA + 4 glyU_tRNA + 498 H+ + 8 hisR_tRNA + 12 ile1_tRNA + ile2_tRNA + 13 leu1_tRNA + 3 leu2_tRNA + 10 leuU_tRNA + leuW_tRNA + 11 leuZ_tRNA + 10 lys1_tRNA + 2 met1_tRNA + 1250 mg2 + 7 phe1_tRNA + 498 Phosphate + 5 pro1_tRNA + pro2_tRNA + proL_tRNA + 3 proM_tRNA + rib_70_elo2_b3141_1_cplx + ser1_tRNA + 3 ser2_tRNA + serT_tRNA + 8 serV_tRNA + 7 thr1_tRNA + 4 thr2_tRNA + 6 thr3_tRNA + 3 thrU_tRNA + 2 trpT_tRNA + 4 tyr1_tRNA + 10 val1_tRNA + 2 val2_tRNA + 4 val3_tRNA. tl_elo_b3141_1_rib2, no gene assigned.
- 1750 EF-G.GTP + 63 EF-Tu.GTP.ala1-tRNA + 56 EF-Tu.GTP.ala2-tRNA + 70 EF-Tu.GTP.arg1-tRNA + 7 EF-Tu.GTP.argU-tRNA + 7 EF-Tu.GTP.argX-tRNA + 63 EF-Tu.GTP.asn1-tRNA + 63 EF-Tu.GTP.asp1-tRNA + 42 EF-Tu.GTP.cysT-tRNA + 70 EF-Tu.GTP.gln1-tRNA + 42 EF-Tu.GTP.gln2-tRNA + 133 EF-Tu.GTP.glu1-tRNA + 70 EF-Tu.GTP.gly1-tRNA + 28 EF-Tu.GTP.glyT-tRNA + 28 EF-Tu.GTP.glyU-tRNA + 56 EF-Tu.GTP.hisR-tRNA + 84 EF-Tu.GTP.ile1-tRNA + 7 EF-Tu.GTP.ile2-tRNA + 91 EF-Tu.GTP.leu1-tRNA + 21 EF-Tu.GTP.leu2-tRNA + 70 EF-Tu.GTP.leuU-tRNA + 7 EF-Tu.GTP.leuW-tRNA + 77 EF-Tu.GTP.leuZ-tRNA + 70 EF-Tu.GTP.lys1-tRNA + 14 EF-Tu.GTP.met1-tRNA + 49 EF-Tu.GTP.phe1-tRNA + 35 EF-Tu.GTP.pro1-tRNA + 7 EF-Tu.GTP.pro2-tRNA + 7 EF-Tu.GTP.proL-tRNA + 21 EF-Tu.GTP.proM-tRNA + 7 EF-Tu.GTP.ser1-tRNA + 21 EF-Tu.GTP.ser2-tRNA + 7 EF-Tu.GTP.serT-tRNA + 56 EF-Tu.GTP.serV-tRNA + 56 EF-Tu.GTP.thr1-tRNA + 28 EF-Tu.GTP.thr2-tRNA + 42 EF-Tu.GTP.thr3-tRNA + 21 EF-Tu.GTP.thrU-tRNA + 14 EF-Tu.GTP.trpT-tRNA + 28 EF-Tu.GTP.tyr1-tRNA + 70 EF-Tu.GTP.val1-tRNA + 14 EF-Tu.GTP.val2-tRNA + 28 EF-Tu.GTP.val3-tRNA + 8750 mg2 + rib_ini_b3141_7 -> rib_70_elo1_b3141_7_cplx. tl_elo_b3141_7_rib1, no gene assigned.
- 1743 H2O + rib_70_elo1_b3141_7_cplx -> 1743 EF-G.GDP + 1743 EF-Tu.GDP + 63 ala1_tRNA + 56 ala2_tRNA + 70 arg1_tRNA + 7 argU_tRNA + 7 argX_tRNA + 63 asn1_tRNA + 63 asp1_tRNA + 42 cysT_tRNA + 7 fmet_tRNA + 70 gln1_tRNA + 42 gln2_tRNA + 133 glu1_tRNA + 70 gly1_tRNA + 28 glyT_tRNA + 28 glyU_tRNA + 3486 H+ + 56 hisR_tRNA + 84 ile1_tRNA + 7 ile2_tRNA + 91 leu1_tRNA + 21 leu2_tRNA + 70 leuU_tRNA + 7 leuW_tRNA + 77 leuZ_tRNA + 70 lys1_tRNA + 14 met1_tRNA + 8750 mg2 + 49 phe1_tRNA + 3486 Phosphate + 35 pro1_tRNA + 7 pro2_tRNA + 7 proL_tRNA + 21 proM_tRNA + rib_70_elo2_b3141_7_cplx + 7 ser1_tRNA + 21 ser2_tRNA + 7 serT_tRNA + 56 serV_tRNA + 49 thr1_tRNA + 28 thr2_tRNA + 42 thr3_tRNA + 21 thrU_tRNA + 14 trpT_tRNA + 28 tyr1_tRNA + 70 val1_tRNA + 14 val2_tRNA + 28 val3_tRNA. tl_elo_b3141_7_rib2, no gene assigned.
- 4956 EF-G.GTP + 444 EF-Tu.GTP.ala1-tRNA + 96 EF-Tu.GTP.ala2-tRNA + 96 EF-Tu.GTP.arg1-tRNA + 12 EF-Tu.GTP.argU-tRNA + 12 EF-Tu.GTP.argX-tRNA + 180 EF-Tu.GTP.asn1-tRNA + 108 EF-Tu.GTP.asp1-tRNA + 36 EF-Tu.GTP.cysT-tRNA + 36 EF-Tu.GTP.gln1-tRNA + 12 EF-Tu.GTP.gln2-tRNA + 60 EF-Tu.GTP.glu1-tRNA + 408 EF-Tu.GTP.gly1-tRNA + 12 EF-Tu.GTP.glyT-tRNA + 72 EF-Tu.GTP.glyU-tRNA + 72 EF-Tu.GTP.hisR-tRNA + 324 EF-Tu.GTP.ile1-tRNA + 468 EF-Tu.GTP.leu1-tRNA + 132 EF-Tu.GTP.leu2-tRNA + 48 EF-Tu.GTP.leuU-tRNA + 24 EF-Tu.GTP.leuW-tRNA + 60 EF-Tu.GTP.leuZ-tRNA + 156 EF-Tu.GTP.lys1-tRNA + 144 EF-Tu.GTP.met1-tRNA + 372 EF-Tu.GTP.phe1-tRNA + 156 EF-Tu.GTP.pro1-tRNA + 12 EF-Tu.GTP.pro2-tRNA + 36 EF-Tu.GTP.proM-tRNA + 36 EF-Tu.GTP.ser1-tRNA + 36 EF-Tu.GTP.ser2-tRNA + 96 EF-Tu.GTP.ser3-tRNA + 48 EF-Tu.GTP.serT-tRNA + 156 EF-Tu.GTP.serV-tRNA + 192 EF-Tu.GTP.thr1-tRNA + 12 EF-Tu.GTP.thr2-tRNA + 60 EF-Tu.GTP.thr3-tRNA + 36 EF-Tu.GTP.thrU-tRNA + 96 EF-Tu.GTP.trpT-tRNA + 180 EF-Tu.GTP.tyr1-tRNA + 288 EF-Tu.GTP.val1-tRNA + 108 EF-Tu.GTP.val2-tRNA + 24 EF-Tu.GTP.val3-tRNA + 24780 mg2 + rib_ini_b3161_12 -> rib_70_elo1_b3161_12_cplx. tl_elo_b3161_12_rib1, no gene assigned.
- 4944 H2O + rib_70_elo1_b3161_12_cplx -> 4944 EF-G.GDP + 4944 EF-Tu.GDP + 444 ala1_tRNA + 96 ala2_tRNA + 96 arg1_tRNA + 12 argU_tRNA + 12 argX_tRNA + 180 asn1_tRNA + 108 asp1_tRNA + 36 cysT_tRNA + 12 fmet_tRNA + 24 gln1_tRNA + 12 gln2_tRNA + 60 glu1_tRNA + 408 gly1_tRNA + 12 glyT_tRNA + 72 glyU_tRNA + 9888 H+ + 72 hisR_tRNA + 324 ile1_tRNA + 468 leu1_tRNA + 132 leu2_tRNA + 48 leuU_tRNA + 24 leuW_tRNA + 60 leuZ_tRNA + 156 lys1_tRNA + 144 met1_tRNA + 24780 mg2 + 372 phe1_tRNA + 9888 Phosphate + 156 pro1_tRNA + 12 pro2_tRNA + 36 proM_tRNA + rib_70_elo2_b3161_12_cplx + 36 ser1_tRNA + 36 ser2_tRNA + 96 ser3_tRNA + 48 serT_tRNA + 156 serV_tRNA + 192 thr1_tRNA + 12 thr2_tRNA + 60 thr3_tRNA + 36 thrU_tRNA + 96 trpT_tRNA + 180 tyr1_tRNA + 288 val1_tRNA + 108 val2_tRNA + 24 val3_tRNA. tl_elo_b3161_12_rib2, no gene assigned.
- 413 EF-G.GTP + 37 EF-Tu.GTP.ala1-tRNA + 8 EF-Tu.GTP.ala2-tRNA + 8 EF-Tu.GTP.arg1-tRNA + EF-Tu.GTP.argU-tRNA + EF-Tu.GTP.argX-tRNA + 15 EF-Tu.GTP.asn1-tRNA + 9 EF-Tu.GTP.asp1-tRNA + 3 EF-Tu.GTP.cysT-tRNA + 3 EF-Tu.GTP.gln1-tRNA + EF-Tu.GTP.gln2-tRNA + 5 EF-Tu.GTP.glu1-tRNA + 34 EF-Tu.GTP.gly1-tRNA + EF-Tu.GTP.glyT-tRNA + 6 EF-Tu.GTP.glyU-tRNA + 6 EF-Tu.GTP.hisR-tRNA + 27 EF-Tu.GTP.ile1-tRNA + 39 EF-Tu.GTP.leu1-tRNA + 11 EF-Tu.GTP.leu2-tRNA + 4 EF-Tu.GTP.leuU-tRNA + 2 EF-Tu.GTP.leuW-tRNA + 5 EF-Tu.GTP.leuZ-tRNA + 13 EF-Tu.GTP.lys1-tRNA + 12 EF-Tu.GTP.met1-tRNA + 31 EF-Tu.GTP.phe1-tRNA + 13 EF-Tu.GTP.pro1-tRNA + EF-Tu.GTP.pro2-tRNA + 3 EF-Tu.GTP.proM-tRNA + 3 EF-Tu.GTP.ser1-tRNA + 3 EF-Tu.GTP.ser2-tRNA + 8 EF-Tu.GTP.ser3-tRNA + 4 EF-Tu.GTP.serT-tRNA + 13 EF-Tu.GTP.serV-tRNA + 16 EF-Tu.GTP.thr1-tRNA + EF-Tu.GTP.thr2-tRNA + 5 EF-Tu.GTP.thr3-tRNA + 3 EF-Tu.GTP.thrU-tRNA + 8 EF-Tu.GTP.trpT-tRNA + 15 EF-Tu.GTP.tyr1-tRNA + 24 EF-Tu.GTP.val1-tRNA + 9 EF-Tu.GTP.val2-tRNA + 2 EF-Tu.GTP.val3-tRNA + 2065 mg2 + rib_ini_b3161_1 -> rib_70_elo1_b3161_1_cplx. tl_elo_b3161_1_rib1, no gene assigned.
- 412 H2O + rib_70_elo1_b3161_1_cplx -> 412 EF-G.GDP + 412 EF-Tu.GDP + 37 ala1_tRNA + 8 ala2_tRNA + 8 arg1_tRNA + argU_tRNA + argX_tRNA + 15 asn1_tRNA + 9 asp1_tRNA + 3 cysT_tRNA + fmet_tRNA + 2 gln1_tRNA + gln2_tRNA + 5 glu1_tRNA + 34 gly1_tRNA + glyT_tRNA + 6 glyU_tRNA + 824 H+ + 6 hisR_tRNA + 27 ile1_tRNA + 39 leu1_tRNA + 11 leu2_tRNA + 4 leuU_tRNA + 2 leuW_tRNA + 5 leuZ_tRNA + 13 lys1_tRNA + 12 met1_tRNA + 2065 mg2 + 31 phe1_tRNA + 824 Phosphate + 13 pro1_tRNA + pro2_tRNA + 3 proM_tRNA + rib_70_elo2_b3161_1_cplx + 3 ser1_tRNA + 3 ser2_tRNA + 8 ser3_tRNA + 4 serT_tRNA + 13 serV_tRNA + 16 thr1_tRNA + thr2_tRNA + 5 thr3_tRNA + 3 thrU_tRNA + 8 trpT_tRNA + 15 tyr1_tRNA + 24 val1_tRNA + 9 val2_tRNA + 2 val3_tRNA. tl_elo_b3161_1_rib2, no gene assigned.
- 9912 EF-G.GTP + 888 EF-Tu.GTP.ala1-tRNA + 192 EF-Tu.GTP.ala2-tRNA + 192 EF-Tu.GTP.arg1-tRNA + 24 EF-Tu.GTP.argU-tRNA + 24 EF-Tu.GTP.argX-tRNA + 360 EF-Tu.GTP.asn1-tRNA + 216 EF-Tu.GTP.asp1-tRNA + 72 EF-Tu.GTP.cysT-tRNA + 72 EF-Tu.GTP.gln1-tRNA + 24 EF-Tu.GTP.gln2-tRNA + 120 EF-Tu.GTP.glu1-tRNA + 816 EF-Tu.GTP.gly1-tRNA + 24 EF-Tu.GTP.glyT-tRNA + 144 EF-Tu.GTP.glyU-tRNA + 144 EF-Tu.GTP.hisR-tRNA + 648 EF-Tu.GTP.ile1-tRNA + 936 EF-Tu.GTP.leu1-tRNA + 264 EF-Tu.GTP.leu2-tRNA + 96 EF-Tu.GTP.leuU-tRNA + 48 EF-Tu.GTP.leuW-tRNA + 120 EF-Tu.GTP.leuZ-tRNA + 312 EF-Tu.GTP.lys1-tRNA + 288 EF-Tu.GTP.met1-tRNA + 744 EF-Tu.GTP.phe1-tRNA + 312 EF-Tu.GTP.pro1-tRNA + 24 EF-Tu.GTP.pro2-tRNA + 72 EF-Tu.GTP.proM-tRNA + 72 EF-Tu.GTP.ser1-tRNA + 72 EF-Tu.GTP.ser2-tRNA + 192 EF-Tu.GTP.ser3-tRNA + 96 EF-Tu.GTP.serT-tRNA + 312 EF-Tu.GTP.serV-tRNA + 384 EF-Tu.GTP.thr1-tRNA + 24 EF-Tu.GTP.thr2-tRNA + 120 EF-Tu.GTP.thr3-tRNA + 72 EF-Tu.GTP.thrU-tRNA + 192 EF-Tu.GTP.trpT-tRNA + 360 EF-Tu.GTP.tyr1-tRNA + 576 EF-Tu.GTP.val1-tRNA + 216 EF-Tu.GTP.val2-tRNA + 48 EF-Tu.GTP.val3-tRNA + 49560 mg2 + rib_ini_b3161_24 -> rib_70_elo1_b3161_24_cplx. tl_elo_b3161_24_rib1, no gene assigned.
- 9888 H2O + rib_70_elo1_b3161_24_cplx -> 9888 EF-G.GDP + 9888 EF-Tu.GDP + 888 ala1_tRNA + 192 ala2_tRNA + 192 arg1_tRNA + 24 argU_tRNA + 24 argX_tRNA + 360 asn1_tRNA + 216 asp1_tRNA + 72 cysT_tRNA + 24 fmet_tRNA + 48 gln1_tRNA + 24 gln2_tRNA + 120 glu1_tRNA + 816 gly1_tRNA + 24 glyT_tRNA + 144 glyU_tRNA + 19776 H+ + 144 hisR_tRNA + 648 ile1_tRNA + 936 leu1_tRNA + 264 leu2_tRNA + 96 leuU_tRNA + 48 leuW_tRNA + 120 leuZ_tRNA + 312 lys1_tRNA + 288 met1_tRNA + 49560 mg2 + 744 phe1_tRNA + 19776 Phosphate + 312 pro1_tRNA + 24 pro2_tRNA + 72 proM_tRNA + rib_70_elo2_b3161_24_cplx + 72 ser1_tRNA + 72 ser2_tRNA + 192 ser3_tRNA + 96 serT_tRNA + 312 serV_tRNA + 384 thr1_tRNA + 24 thr2_tRNA + 120 thr3_tRNA + 72 thrU_tRNA + 192 trpT_tRNA + 360 tyr1_tRNA + 576 val1_tRNA + 216 val2_tRNA + 48 val3_tRNA. tl_elo_b3161_24_rib2, no gene assigned.
- 733 EF-G.GTP + 64 EF-Tu.GTP.ala1-tRNA + 10 EF-Tu.GTP.ala2-tRNA + 45 EF-Tu.GTP.arg1-tRNA + 4 EF-Tu.GTP.argU-tRNA + EF-Tu.GTP.argW-tRNA + 21 EF-Tu.GTP.asn1-tRNA + 43 EF-Tu.GTP.asp1-tRNA + 2 EF-Tu.GTP.cysT-tRNA + 25 EF-Tu.GTP.gln1-tRNA + 7 EF-Tu.GTP.gln2-tRNA + 60 EF-Tu.GTP.glu1-tRNA + 64 EF-Tu.GTP.gly1-tRNA + 11 EF-Tu.GTP.hisR-tRNA + 54 EF-Tu.GTP.ile1-tRNA + 46 EF-Tu.GTP.leu1-tRNA + 2 EF-Tu.GTP.leu2-tRNA + 3 EF-Tu.GTP.leuU-tRNA + 2 EF-Tu.GTP.leuW-tRNA + 36 EF-Tu.GTP.lys1-tRNA + 20 EF-Tu.GTP.met1-tRNA + 19 EF-Tu.GTP.phe1-tRNA + 26 EF-Tu.GTP.pro1-tRNA + 2 EF-Tu.GTP.pro2-tRNA + 3 EF-Tu.GTP.proM-tRNA + 6 EF-Tu.GTP.ser1-tRNA + 17 EF-Tu.GTP.ser2-tRNA + EF-Tu.GTP.ser3-tRNA + 9 EF-Tu.GTP.serV-tRNA + 26 EF-Tu.GTP.thr1-tRNA + 13 EF-Tu.GTP.thr2-tRNA + 3 EF-Tu.GTP.thr3-tRNA + EF-Tu.GTP.thrU-tRNA + 2 EF-Tu.GTP.trpT-tRNA + 14 EF-Tu.GTP.tyr1-tRNA + 30 EF-Tu.GTP.val1-tRNA + 7 EF-Tu.GTP.val2-tRNA + 34 EF-Tu.GTP.val3-tRNA + 3665 mg2 + rib_ini_b3164_1 -> rib_70_elo1_b3164_1_cplx. tl_elo_b3164_1_rib1, no gene assigned.
- 732 H2O + rib_70_elo1_b3164_1_cplx -> 732 EF-G.GDP + 732 EF-Tu.GDP + 64 ala1_tRNA + 10 ala2_tRNA + 45 arg1_tRNA + 4 argU_tRNA + argW_tRNA + 21 asn1_tRNA + 43 asp1_tRNA + 2 cysT_tRNA + fmet_tRNA + 25 gln1_tRNA + 7 gln2_tRNA + 59 glu1_tRNA + 64 gly1_tRNA + 1464 H+ + 11 hisR_tRNA + 54 ile1_tRNA + 46 leu1_tRNA + 2 leu2_tRNA + 3 leuU_tRNA + 2 leuW_tRNA + 36 lys1_tRNA + 20 met1_tRNA + 3665 mg2 + 19 phe1_tRNA + 1464 Phosphate + 26 pro1_tRNA + 2 pro2_tRNA + 3 proM_tRNA + rib_70_elo2_b3164_1_cplx + 6 ser1_tRNA + 17 ser2_tRNA + ser3_tRNA + 9 serV_tRNA + 26 thr1_tRNA + 13 thr2_tRNA + 3 thr3_tRNA + thrU_tRNA + 2 trpT_tRNA + 14 tyr1_tRNA + 30 val1_tRNA + 7 val2_tRNA + 34 val3_tRNA. tl_elo_b3164_1_rib2, no gene assigned.
- 15393 EF-G.GTP + 1344 EF-Tu.GTP.ala1-tRNA + 210 EF-Tu.GTP.ala2-tRNA + 945 EF-Tu.GTP.arg1-tRNA + 84 EF-Tu.GTP.argU-tRNA + 21 EF-Tu.GTP.argW-tRNA + 441 EF-Tu.GTP.asn1-tRNA + 903 EF-Tu.GTP.asp1-tRNA + 42 EF-Tu.GTP.cysT-tRNA + 525 EF-Tu.GTP.gln1-tRNA + 147 EF-Tu.GTP.gln2-tRNA + 1260 EF-Tu.GTP.glu1-tRNA + 1344 EF-Tu.GTP.gly1-tRNA + 231 EF-Tu.GTP.hisR-tRNA + 1134 EF-Tu.GTP.ile1-tRNA + 966 EF-Tu.GTP.leu1-tRNA + 42 EF-Tu.GTP.leu2-tRNA + 63 EF-Tu.GTP.leuU-tRNA + 42 EF-Tu.GTP.leuW-tRNA + 756 EF-Tu.GTP.lys1-tRNA + 420 EF-Tu.GTP.met1-tRNA + 399 EF-Tu.GTP.phe1-tRNA + 546 EF-Tu.GTP.pro1-tRNA + 42 EF-Tu.GTP.pro2-tRNA + 63 EF-Tu.GTP.proM-tRNA + 126 EF-Tu.GTP.ser1-tRNA + 357 EF-Tu.GTP.ser2-tRNA + 21 EF-Tu.GTP.ser3-tRNA + 189 EF-Tu.GTP.serV-tRNA + 546 EF-Tu.GTP.thr1-tRNA + 273 EF-Tu.GTP.thr2-tRNA + 63 EF-Tu.GTP.thr3-tRNA + 21 EF-Tu.GTP.thrU-tRNA + 42 EF-Tu.GTP.trpT-tRNA + 294 EF-Tu.GTP.tyr1-tRNA + 630 EF-Tu.GTP.val1-tRNA + 147 EF-Tu.GTP.val2-tRNA + 714 EF-Tu.GTP.val3-tRNA + 76965 mg2 + rib_ini_b3164_21 -> rib_70_elo1_b3164_21_cplx. tl_elo_b3164_21_rib1, no gene assigned.
- 15372 H2O + rib_70_elo1_b3164_21_cplx -> 15372 EF-G.GDP + 15372 EF-Tu.GDP + 1344 ala1_tRNA + 210 ala2_tRNA + 945 arg1_tRNA + 84 argU_tRNA + 21 argW_tRNA + 441 asn1_tRNA + 903 asp1_tRNA + 42 cysT_tRNA + 21 fmet_tRNA + 525 gln1_tRNA + 147 gln2_tRNA + 1239 glu1_tRNA + 1344 gly1_tRNA + 30744 H+ + 231 hisR_tRNA + 1134 ile1_tRNA + 966 leu1_tRNA + 42 leu2_tRNA + 63 leuU_tRNA + 42 leuW_tRNA + 756 lys1_tRNA + 420 met1_tRNA + 76965 mg2 + 399 phe1_tRNA + 30744 Phosphate + 546 pro1_tRNA + 42 pro2_tRNA + 63 proM_tRNA + rib_70_elo2_b3164_21_cplx + 126 ser1_tRNA + 357 ser2_tRNA + 21 ser3_tRNA + 189 serV_tRNA + 546 thr1_tRNA + 273 thr2_tRNA + 63 thr3_tRNA + 21 thrU_tRNA + 42 trpT_tRNA + 294 tyr1_tRNA + 630 val1_tRNA + 147 val2_tRNA + 714 val3_tRNA. tl_elo_b3164_21_rib2, no gene assigned.
- 31519 EF-G.GTP + 2752 EF-Tu.GTP.ala1-tRNA + 430 EF-Tu.GTP.ala2-tRNA + 1935 EF-Tu.GTP.arg1-tRNA + 172 EF-Tu.GTP.argU-tRNA + 43 EF-Tu.GTP.argW-tRNA + 903 EF-Tu.GTP.asn1-tRNA + 1849 EF-Tu.GTP.asp1-tRNA + 86 EF-Tu.GTP.cysT-tRNA + 1075 EF-Tu.GTP.gln1-tRNA + 301 EF-Tu.GTP.gln2-tRNA + 2580 EF-Tu.GTP.glu1-tRNA + 2752 EF-Tu.GTP.gly1-tRNA + 473 EF-Tu.GTP.hisR-tRNA + 2322 EF-Tu.GTP.ile1-tRNA + 1978 EF-Tu.GTP.leu1-tRNA + 86 EF-Tu.GTP.leu2-tRNA + 129 EF-Tu.GTP.leuU-tRNA + 86 EF-Tu.GTP.leuW-tRNA + 1548 EF-Tu.GTP.lys1-tRNA + 860 EF-Tu.GTP.met1-tRNA + 817 EF-Tu.GTP.phe1-tRNA + 1118 EF-Tu.GTP.pro1-tRNA + 86 EF-Tu.GTP.pro2-tRNA + 129 EF-Tu.GTP.proM-tRNA + 258 EF-Tu.GTP.ser1-tRNA + 731 EF-Tu.GTP.ser2-tRNA + 43 EF-Tu.GTP.ser3-tRNA + 387 EF-Tu.GTP.serV-tRNA + 1118 EF-Tu.GTP.thr1-tRNA + 559 EF-Tu.GTP.thr2-tRNA + 129 EF-Tu.GTP.thr3-tRNA + 43 EF-Tu.GTP.thrU-tRNA + 86 EF-Tu.GTP.trpT-tRNA + 602 EF-Tu.GTP.tyr1-tRNA + 1290 EF-Tu.GTP.val1-tRNA + 301 EF-Tu.GTP.val2-tRNA + 1462 EF-Tu.GTP.val3-tRNA + 157595 mg2 + rib_ini_b3164_43 -> rib_70_elo1_b3164_43_cplx. tl_elo_b3164_43_rib1, no gene assigned.
- 31476 H2O + rib_70_elo1_b3164_43_cplx -> 31476 EF-G.GDP + 31476 EF-Tu.GDP + 2752 ala1_tRNA + 430 ala2_tRNA + 1935 arg1_tRNA + 172 argU_tRNA + 43 argW_tRNA + 903 asn1_tRNA + 1849 asp1_tRNA + 86 cysT_tRNA + 43 fmet_tRNA + 1075 gln1_tRNA + 301 gln2_tRNA + 2537 glu1_tRNA + 2752 gly1_tRNA + 62952 H+ + 473 hisR_tRNA + 2322 ile1_tRNA + 1978 leu1_tRNA + 86 leu2_tRNA + 129 leuU_tRNA + 86 leuW_tRNA + 1548 lys1_tRNA + 860 met1_tRNA + 157595 mg2 + 817 phe1_tRNA + 62952 Phosphate + 1118 pro1_tRNA + 86 pro2_tRNA + 129 proM_tRNA + rib_70_elo2_b3164_43_cplx + 258 ser1_tRNA + 731 ser2_tRNA + 43 ser3_tRNA + 387 serV_tRNA + 1118 thr1_tRNA + 559 thr2_tRNA + 129 thr3_tRNA + 43 thrU_tRNA + 86 trpT_tRNA + 602 tyr1_tRNA + 1290 val1_tRNA + 301 val2_tRNA + 1462 val3_tRNA. tl_elo_b3164_43_rib2, no gene assigned.
- 88 EF-G.GTP + 7 EF-Tu.GTP.ala1-tRNA + 11 EF-Tu.GTP.arg1-tRNA + 2 EF-Tu.GTP.asn1-tRNA + 5 EF-Tu.GTP.asp1-tRNA + 5 EF-Tu.GTP.gln1-tRNA + 5 EF-Tu.GTP.glu1-tRNA + 5 EF-Tu.GTP.gly1-tRNA + 5 EF-Tu.GTP.hisR-tRNA + 3 EF-Tu.GTP.ile1-tRNA + 9 EF-Tu.GTP.leu1-tRNA + 2 EF-Tu.GTP.leuU-tRNA + EF-Tu.GTP.leuW-tRNA + 6 EF-Tu.GTP.lys1-tRNA + EF-Tu.GTP.met1-tRNA + 2 EF-Tu.GTP.phe1-tRNA + 4 EF-Tu.GTP.ser2-tRNA + 2 EF-Tu.GTP.serV-tRNA + 3 EF-Tu.GTP.thr1-tRNA + 2 EF-Tu.GTP.thr2-tRNA + EF-Tu.GTP.thrU-tRNA + 2 EF-Tu.GTP.tyr1-tRNA + 2 EF-Tu.GTP.val1-tRNA + 3 EF-Tu.GTP.val3-tRNA + 440 mg2 + rib_ini_b3165_1 -> rib_70_elo1_b3165_1_cplx. tl_elo_b3165_1_rib1, no gene assigned.
- 87 H2O + rib_70_elo1_b3165_1_cplx -> 87 EF-G.GDP + 87 EF-Tu.GDP + 7 ala1_tRNA + 10 arg1_tRNA + 2 asn1_tRNA + 5 asp1_tRNA + fmet_tRNA + 5 gln1_tRNA + 5 glu1_tRNA + 5 gly1_tRNA + 174 H+ + 5 hisR_tRNA + 3 ile1_tRNA + 9 leu1_tRNA + 2 leuU_tRNA + leuW_tRNA + 6 lys1_tRNA + met1_tRNA + 440 mg2 + 2 phe1_tRNA + 174 Phosphate + rib_70_elo2_b3165_1_cplx + 4 ser2_tRNA + 2 serV_tRNA + 3 thr1_tRNA + 2 thr2_tRNA + thrU_tRNA + 2 tyr1_tRNA + 2 val1_tRNA + 3 val3_tRNA. tl_elo_b3165_1_rib2, no gene assigned.
- 176 EF-G.GTP + 14 EF-Tu.GTP.ala1-tRNA + 22 EF-Tu.GTP.arg1-tRNA + 4 EF-Tu.GTP.asn1-tRNA + 10 EF-Tu.GTP.asp1-tRNA + 10 EF-Tu.GTP.gln1-tRNA + 10 EF-Tu.GTP.glu1-tRNA + 10 EF-Tu.GTP.gly1-tRNA + 10 EF-Tu.GTP.hisR-tRNA + 6 EF-Tu.GTP.ile1-tRNA + 18 EF-Tu.GTP.leu1-tRNA + 4 EF-Tu.GTP.leuU-tRNA + 2 EF-Tu.GTP.leuW-tRNA + 12 EF-Tu.GTP.lys1-tRNA + 2 EF-Tu.GTP.met1-tRNA + 4 EF-Tu.GTP.phe1-tRNA + 8 EF-Tu.GTP.ser2-tRNA + 4 EF-Tu.GTP.serV-tRNA + 6 EF-Tu.GTP.thr1-tRNA + 4 EF-Tu.GTP.thr2-tRNA + 2 EF-Tu.GTP.thrU-tRNA + 4 EF-Tu.GTP.tyr1-tRNA + 4 EF-Tu.GTP.val1-tRNA + 6 EF-Tu.GTP.val3-tRNA + 880 mg2 + rib_ini_b3165_2 -> rib_70_elo1_b3165_2_cplx. tl_elo_b3165_2_rib1, no gene assigned.
- 174 H2O + rib_70_elo1_b3165_2_cplx -> 174 EF-G.GDP + 174 EF-Tu.GDP + 14 ala1_tRNA + 20 arg1_tRNA + 4 asn1_tRNA + 10 asp1_tRNA + 2 fmet_tRNA + 10 gln1_tRNA + 10 glu1_tRNA + 10 gly1_tRNA + 348 H+ + 10 hisR_tRNA + 6 ile1_tRNA + 18 leu1_tRNA + 4 leuU_tRNA + 2 leuW_tRNA + 12 lys1_tRNA + 2 met1_tRNA + 880 mg2 + 4 phe1_tRNA + 348 Phosphate + rib_70_elo2_b3165_2_cplx + 8 ser2_tRNA + 4 serV_tRNA + 6 thr1_tRNA + 4 thr2_tRNA + 2 thrU_tRNA + 4 tyr1_tRNA + 4 val1_tRNA + 6 val3_tRNA. tl_elo_b3165_2_rib2, no gene assigned.
- 440 EF-G.GTP + 35 EF-Tu.GTP.ala1-tRNA + 55 EF-Tu.GTP.arg1-tRNA + 10 EF-Tu.GTP.asn1-tRNA + 25 EF-Tu.GTP.asp1-tRNA + 25 EF-Tu.GTP.gln1-tRNA + 25 EF-Tu.GTP.glu1-tRNA + 25 EF-Tu.GTP.gly1-tRNA + 25 EF-Tu.GTP.hisR-tRNA + 15 EF-Tu.GTP.ile1-tRNA + 45 EF-Tu.GTP.leu1-tRNA + 10 EF-Tu.GTP.leuU-tRNA + 5 EF-Tu.GTP.leuW-tRNA + 30 EF-Tu.GTP.lys1-tRNA + 5 EF-Tu.GTP.met1-tRNA + 10 EF-Tu.GTP.phe1-tRNA + 20 EF-Tu.GTP.ser2-tRNA + 10 EF-Tu.GTP.serV-tRNA + 15 EF-Tu.GTP.thr1-tRNA + 10 EF-Tu.GTP.thr2-tRNA + 5 EF-Tu.GTP.thrU-tRNA + 10 EF-Tu.GTP.tyr1-tRNA + 10 EF-Tu.GTP.val1-tRNA + 15 EF-Tu.GTP.val3-tRNA + 2200 mg2 + rib_ini_b3165_5 -> rib_70_elo1_b3165_5_cplx. tl_elo_b3165_5_rib1, no gene assigned.
- 435 H2O + rib_70_elo1_b3165_5_cplx -> 435 EF-G.GDP + 435 EF-Tu.GDP + 35 ala1_tRNA + 50 arg1_tRNA + 10 asn1_tRNA + 25 asp1_tRNA + 5 fmet_tRNA + 25 gln1_tRNA + 25 glu1_tRNA + 25 gly1_tRNA + 870 H+ + 25 hisR_tRNA + 15 ile1_tRNA + 45 leu1_tRNA + 10 leuU_tRNA + 5 leuW_tRNA + 30 lys1_tRNA + 5 met1_tRNA + 2200 mg2 + 10 phe1_tRNA + 870 Phosphate + rib_70_elo2_b3165_5_cplx + 20 ser2_tRNA + 10 serV_tRNA + 15 thr1_tRNA + 10 thr2_tRNA + 5 thrU_tRNA + 10 tyr1_tRNA + 10 val1_tRNA + 15 val3_tRNA. tl_elo_b3165_5_rib2, no gene assigned.